superpathway of cholesterol degradation I (cholesterol oxidase) in Cupriavidus necator H16
Subsystem of iCN1361 (SBRCNottingham/CnecatorGSM), a genome-scale metabolic model of Cupriavidus necator H16. It holds 5 reactions and 16 genes.
The model file names no subsystems; reactions are grouped by the subsystem or pathway that their identifiers have in BiGG, VMH, KEGG or MetaCyc, so a group may be only a fragment of its pathway.

reaction | equation | compartment | EC | gene rule | PMID
R_RXN_12694: RXN-12694 | cholest-5-en-3-one <-> cholest-4-en-3-one | cytosol | 5.3.3.1 | h16_B0602 [H16_B0602] | -
R_RXN_12702: RXN-12702 | ATP + CoA + (25S)-3-oxocholest-4-en-26-oate -> AMP + (25S)-3-oxocholest-4-en-26-oyl-CoA + diphosphate | cytosol | 6.2.1.42 | h16_A1197 [H16_A1197] or h16_A1230 [H16_A1230] or h16_A2018 [H16_A2018] or h16_A0866 [H16_A0866] or h16_A0871 [H16_A0871] or h16_B0358 [H16_B0358] or h16_A2807 [H16_A2807] or h16_A1700 [H16_A1700] or h16_B0404 [H16_B0404] or h16_A0839 [H16_A0839] or h16_A2252 [H16_A2252] | -
R_RXN_12705: RXN-12705 | 24-hydroxy-3-oxocholest-4-en-26-oyl-CoA + NAD+ -> 3,24-dioxocholest-4-en-26-oyl-CoA + NADH + H+ | cytosol | 1.1.1.35 | h16_A0602 [H16_A0602] or abmB [H16_A2460] or h16_B0388 [H16_B0388] or h16_B1652 [H16_B1652] | -
R_RXN_12750: RXN-12750 | 3-[(3aS,4S,5R,7aS)-5-hydroxy-7a-methyl-1-oxo-octahydro-1H-inden-4-yl]-3-hydroxypropanoyl-CoA + NAD+ <-> 3-[(3aS,4S,5R,7aS)-5-hydroxy-7a-methyl-1-oxo-octahydro-1H-inden-4-yl]-3-oxopropanoyl-CoA + NADH + H+ | cytosol | 1.1.1.35 | h16_A0602 [H16_A0602] or abmB [H16_A2460] or h16_B0388 [H16_B0388] or h16_B1652 [H16_B1652] | -
R_RXN_12746: RXN-12746 | ATP + CoA + 3-[(3aS,4S,7aS)-7a-methyl-1,5-dioxo-octahydro-1H-inden-4-yl]propanoate -> AMP + 3-[(3aS,4S,7aS)-7a-methyl-1,5-dioxo-octahydro-1H-inden-4-yl]propanoyl-CoA + diphosphate | cytosol | 6.2.1.41 | h16_A1197 [H16_A1197] or h16_A1230 [H16_A1230] or h16_A2018 [H16_A2018] or h16_A0866 [H16_A0866] or h16_A0871 [H16_A0871] or h16_B0358 [H16_B0358] or h16_A2807 [H16_A2807] or h16_A1700 [H16_A1700] or h16_B0404 [H16_B0404] or h16_A0839 [H16_A0839] or h16_A2252 [H16_A2252] | -

Genes: h16_B0602, h16_A1197, h16_A1230, h16_A2018, h16_A0866, h16_A0871, h16_B0358, h16_A2807, h16_A1700, h16_B0404, h16_A0839, h16_A2252, h16_A0602, abmB, h16_B0388, h16_B1652